MEint283_SEED_model (celawson87/reverseEcology): Vitamin B6 metabolism
Organism: an organism or community that the file does not name
3 reactions and 2 genes.
The model file names no subsystems; reactions are grouped by the subsystem or pathway that their identifiers have in BiGG, VMH, KEGG or MetaCyc, so a group may be only a fragment of its pathway.

- H2O + 4-(Phosphonooxy)-threonine → 4-Hydroxy-L-threonine + H+ + Phosphate in the cytosol_0. O-Phospho-4-hydroxy-L-threonine phospho-lyase (adding water) (EC 4.2.3.1), encoded by kb|g.261688.CDS.373.
- D-Erythrose4-phosphate + H2O + NAD → 2 H+ + NADH + 4-Phosphoerythronate in the cytosol_0. D-erythrose 4-phosphate:NAD+ oxidoreductase (EC 1.2.1.72), encoded by kb|g.261688.CDS.622.
- H+ + 2-Amino-3-oxo-4-phosphonooxybutyrate → CO2 + 3-Amino-2-oxopropyl phosphate in the cytosol_0. rxn05116, encoded by unknown gene.

Genes: kb|g.261688.CDS.373, kb|g.261688.CDS.622